One subsystem of akk_GCF_018847015.1 (Zhangjyfree/fast-mic-manuscript), a genome-scale metabolic model of an organism or community that the file does not name: 9 reactions and 8 genes.

- Phosphoenolpyruvate + UDP-N-acetylglucosamine -> Phosphate + UDP-N-acetylglucosamine enolpyruvate in the cytosol. Phosphoenolpyruvate:UDP-N-acetyl-D-glucosamine 1-carboxyvinyl-transferase (EC 2.5.1.7), encoded by NZ_CP072018_1_2293. KEGG R00660; MetaNetX MNXR105032.
- ATP + 2 D-Alanine -> Phosphate + H+ + ADP + Ala-Ala in the cytosol. D-AlanineD-Alanine ligase (ADP-forming) (EC 6.3.2.4), encoded by NZ_CP072018_1_778. KEGG R01150; MetaNetX MNXR95678.
- ATP + Ala-Ala + UDP-N-acetylmuramoyl-L-alanyl-D-glutamyl-L-lysine -> Phosphate + H+ + ADP + UDP-N-acetylmuramoyl-L-alanyl-D-glutamyl-L-lysyl-D-alanyl-D-alanine in the cytosol. UDP-N-acetylmuramoyl-L-alanyl-D-glutamyl-L-lysine:alanyl-D-alanine ligase (ADP-forming) (EC 6.3.2.10), encoded by NZ_CP072018_1_771.
- ATP + Ala-Ala + UDP-N-acetylmuramoyl-L-alanyl-D-gamma-glutamyl-meso-2-6-diaminopimelate -> Phosphate + H+ + ADP + UDP-N-acetylmuramoyl-L-alanyl-D-glutamyl-6-carboxy-L-lysyl-D-alanyl- D-alanine in the cytosol. UDP-N-acetylmuramoyl-L-alanyl-D-glutamyl-meso-2,6-diaminoheptanedioate:D-alanyl-D-alanine ligase(ADP-forming) (EC 6.3.2.10), encoded by NZ_CP072018_1_771. KEGG R04617; MetaNetX MNXR109004.
- UDP-N-acetylmuramoyl-L-alanyl-D-glutamyl-6-carboxy-L-lysyl-D-alanyl- D-alanine + Undecaprenylphosphate <-> UMP + Undecaprenyl-diphospho-N-acetylmuramoyl-L-alanyl-D-glutamyl-meso-2-6-diaminopimeloyl-D-alanyl-D-alanine in the cytosol. UDP-N-acetylmuramoyl-L-alanyl-gamma-D-glutamyl-meso-2,6-diaminopimeloyl-D-alanyl-D-alanine:undecaprenyl-phosphate phospho-N-acetylmuramoyl-pentapeptide-transferase (EC 2.7.8.13), encoded by NZ_CP072018_1_772.
- UDPMurAc(oyl-L-Ala-D-gamma-Glu-L-Lys-D-Ala-D-Ala) + Undecaprenylphosphate <-> UMP + MurAc(oyl-L-Ala-D-gamma-Glu-L-Lys-D-Ala-D-Ala)-diphospho- undecaprenol in the cytosol. UDPMurAc(oyl-L-Ala-D-gamma-Glu-L-Lys-D-Ala-D-Ala):undecaprenyl-phosphate phospho-N-acetylmuramoyl-pentapeptide-transferase (EC 2.7.8.13), encoded by NZ_CP072018_1_772.
- ATP + L-Alanine + UDP-MurNAc -> Phosphate + H+ + ADP + UDP-N-acetylmuramoyl-L-alanine in the cytosol. UDP-N-acetylmuramate:L-alanine ligase (ADP-forming) (EC 6.3.2.8), encoded by NZ_CP072018_1_777 or NZ_CP072018_1_803. MetaNetX MNXR105039.
- ATP + D-Glutamate + UDP-N-acetylmuramoyl-L-alanine -> Phosphate + H+ + ADP + UDP-N-acetylmuramoyl-L-alanyl-D-glutamate in the cytosol. UDP-N-acetylmuramoyl-L-alanine:D-glutamate ligase(ADP-forming) (EC 6.3.2.9), encoded by NZ_CP072018_1_773. KEGG R02783; MetaNetX MNXR105038.
- ATP + meso-2,6-Diaminopimelate + UDP-N-acetylmuramoyl-L-alanyl-D-glutamate -> Phosphate + H+ + ADP + UDP-N-acetylmuramoyl-L-alanyl-D-gamma-glutamyl-meso-2-6-diaminopimelate in the cytosol. UDP-N-acetylmuramoyl-L-alanyl-D-glutamate:(L)-meso-2,6-diaminoheptanedioate gamma-ligase (ADP-forming) (EC 6.3.2.13), encoded by NZ_CP072018_1_770. KEGG R02788; MetaNetX MNXR107722.

Genes: NZ_CP072018_1_2293, NZ_CP072018_1_778, NZ_CP072018_1_773, NZ_CP072018_1_770, NZ_CP072018_1_777, NZ_CP072018_1_803, NZ_CP072018_1_771, NZ_CP072018_1_772

Subsystem: PEPTIDOGLYCANSYN-PWY2